Benzoate degradation in Streptococcus pyogenes MGAS15252
Subsystem of Path2Models BMID000000140630, a genome-scale metabolic model of Streptococcus pyogenes MGAS15252. It holds 3 reactions and 5 genes.
The model assigns no subsystems; reactions are grouped by the KEGG pathway of their KEGG reaction, so a group may be only a fragment of its pathway. Arrows are two-way because the pipeline did not curate directions.

1. Acetyl-CoA:acetyl-CoA C-acetyltransferase, EC 2.3.1.16, 2.3.1.9
   CoA + acetoacetyl-CoA(4-) ⇌ 2 acetyl-CoA(4-)  (intracellular)
   Genes: MGAS15252_0155 or MGAS15252_0461 or MGAS15252_1240

2. acetaldehyde:NAD+ oxidoreductase (CoA-acetylating), EC 1.2.1.10
   H(+) + NADH(2-) + acetyl-CoA(4-) ⇌ CoA + acetaldehyde + NAD(+)  (intracellular)
   Genes: MGAS15252_0060

3. R03966, EC 5.3.2.-, 5.3.2.6
   (3E)-2-oxohex-3-enedioate ⇌ (3E)-2-oxohex-3-enedioate  (intracellular)
   Genes: MGAS15252_0861

Genes: MGAS15252_0155, MGAS15252_0461, MGAS15252_1240, MGAS15252_0861, MGAS15252_0060